One subsystem of EMBL GEMs Inquilinus limosus DSM 16000, a genome-scale metabolic model of Inquilinus limosus DSM 16000: 21 reactions and 26 genes.
The model file names no subsystems; reactions are grouped by the subsystem or pathway that their identifiers have in BiGG, VMH, KEGG or MetaCyc, so a group may be only a fragment of its pathway.

1. Murein D,D-endopeptidase (murein5px4p) (periplasm)
   H2O + Two disacharide linked murein units, pentapeptide crosslinked tetrapeptide (A2pm->D-ala) (middle of chain) → Two linked disacharide pentapeptide and tetrapeptide murein units (uncrosslinked, middle of chain)  (periplasm)
   Genes: WP_026869262.1 or WP_051248361.1

2. Murein D,D-endopeptidase (murein4px4px4p) (periplasm)
   H2O + Three disacharide linked murein units (tetrapeptide crosslinked tetrapeptide (A2pm->D-ala) & tetrapeptide corsslinked tetrapeptide (A2pm->D-ala)) (middle of chain) → Three disacharide linked murein units (tetrapeptide crosslinked tetrapeptide (A2pm->D-ala), one uncrosslinked tetrapaptide) (middle of chain)  (periplasm)
   Genes: WP_026869262.1 or WP_051248361.1

3. Murein lytic transglycosylase (murein4px4p4p) (periplasm)
   Three disacharide linked murein units (tetrapeptide crosslinked tetrapeptide (A2pm->D-ala), one uncrosslinked tetrapaptide) (middle of chain) → N-Acetyl-D-glucosamine(anhydrous)N-Acetylmuramyl-tetrapeptide + Two disacharide linked murein units, tetrapeptide corsslinked tetrapeptide (A2pm->D-ala) (middle of chain)  (periplasm)
   Genes: WP_026870511.1 or WP_026870645.1 or WP_034850668.1 or WP_034853535.1 or WP_051248369.1 or WP_081688536.1

4. N-Acetyl-D-glucosamine(anhydrous)N-Acetylmuramyl-tetrapeptide amidase (periplasm)
   N-Acetyl-D-glucosamine(anhydrous)N-Acetylmuramyl-tetrapeptide + H2O → L-alanine-D-glutamate-meso-2,6-diaminoheptanedioate-D-alanine + N-Acetyl-D-glucosamine(anhydrous)N-Acetylmuramic acid  (periplasm)
   Genes: WP_081688792.1

5. Tetrapeptide (LalaDgluMdapDala) transport via ABC system (periplasm)
   ATP [cytosol] + H2O [cytosol] + L-alanine-D-glutamate-meso-2,6-diaminoheptanedioate-D-alanine [periplasm] → L-alanine-D-glutamate-meso-2,6-diaminoheptanedioate-D-alanine [cytosol] + ADP [cytosol] + H+ [cytosol] + Phosphate [cytosol]
   Genes: WP_026874038.1 and WP_026874040.1 and WP_034854112.1 and WP_051249524.1 and WP_051249534.1

6. Tetrapeptide L,D-carboxypeptidase
   L-alanine-D-glutamate-meso-2,6-diaminoheptanedioate-D-alanine + H2O → L-alanine-D-glutamate-meso-2,6-diaminoheptanedioate + D-Alanine  (cytosol)

7. L-alanyl-gamma-D-glutamyl-meso-diaminopimelate hydrolase
   L-alanine-D-glutamate-meso-2,6-diaminoheptanedioate + H2O → Meso-2,6-Diaminoheptanedioate + L-alanine-D-glutamate  (cytosol)

8. L-alanyl-gamma-glutamate epimerase, EC 5.1.1.20
   L-alanine-D-glutamate ⇌ L-alanine-L-glutamate  (cytosol)
   Genes: WP_026873388.1

9. L-alanyl-gamma-L-glutamate peptidase, EC 3.4.13.18
   L-alanine-L-glutamate + H2O → L-Alanine + L-Glutamate  (cytosol)

10. GlcNAc-anhMurNAc transport in via proton symport (periplasm)
   N-Acetyl-D-glucosamine(anhydrous)N-Acetylmuramic acid [periplasm] + H+ [periplasm] → N-Acetyl-D-glucosamine(anhydrous)N-Acetylmuramic acid [cytosol] + H+ [cytosol]

11. N-Acetyl-D-glucosamine(anhydrous)N-Acetylmuramyl beta -1,4-N-acetylglucosaminidase
   N-Acetyl-D-glucosamine(anhydrous)N-Acetylmuramic acid + H2O → N-Acetyl-D-glucosamine + 1,6-anhydrous-N-Acetylmuramate  (cytosol)
   Genes: WP_026873482.1 or WP_034850377.1

12. N-acetylglucosamine kinase, EC 2.7.1.59
   N-Acetyl-D-glucosamine + ATP → N-Acetyl-D-glucosamine 6-phosphate + ADP + H+  (cytosol)

13. 1,6-anhydrous-N-Acetylmuramate kinase
   1,6-anhydrous-N-Acetylmuramate + ATP + H2O → N-acetylmuramate 6-phosphate + ADP + H+  (cytosol)
   Genes: WP_026873132.1

14. Murein D,D-endopeptidase (murein4px4p) (periplasm)
   H2O + Two disacharide linked murein units, tetrapeptide corsslinked tetrapeptide (A2pm->D-ala) (middle of chain) → Two linked disacharide tetrapeptide murein units (uncrosslinked, middle of chain)  (periplasm)
   Genes: WP_026869262.1 or WP_051248361.1

15. Murein lytic transglycosylase (murein4p4p) (periplasm)
   Two linked disacharide tetrapeptide murein units (uncrosslinked, middle of chain) → 2 N-Acetyl-D-glucosamine(anhydrous)N-Acetylmuramyl-tetrapeptide  (periplasm)
   Genes: WP_026870511.1 or WP_026870645.1 or WP_034850668.1 or WP_034853535.1 or WP_051248369.1 or WP_081688536.1

16. Murein L,D-endopeptidase (murein3px3p) (periplasm)
   H2O + Two disacharide linked murein units, tripeptide crosslinked tripeptide (A2pm->A2pm) (middle of chain) → Two linked disacharide tripeptide murein units (uncrosslinked, middle of chain)  (periplasm)
   Genes: WP_026869333.1 or WP_026873190.1 or WP_034852936.1 or WP_051249001.1 or WP_064742208.1 or WP_081688535.1

17. Murein lytic transglycosylase (murein3p3p) (periplasm)
   Two linked disacharide tripeptide murein units (uncrosslinked, middle of chain) → 2 N-Acetyl-D-glucosamine(anhydrous)N-Acetylmuramyl-tripeptide  (periplasm)
   Genes: WP_026870511.1 or WP_026870645.1 or WP_034850668.1 or WP_034853535.1 or WP_051248369.1 or WP_081688536.1

18. N-Acetyl-D-glucosamine(anhydrous)N-Acetylmuramyl-tripeptide amidase (periplasm)
   N-Acetyl-D-glucosamine(anhydrous)N-Acetylmuramyl-tripeptide + H2O → L-alanine-D-glutamate-meso-2,6-diaminoheptanedioate + N-Acetyl-D-glucosamine(anhydrous)N-Acetylmuramic acid  (periplasm)
   Genes: WP_081688792.1

19. Tripeptide (LalaDgluMdap) transport via ABC system (periplasm)
   ATP [cytosol] + H2O [cytosol] + L-alanine-D-glutamate-meso-2,6-diaminoheptanedioate [periplasm] → L-alanine-D-glutamate-meso-2,6-diaminoheptanedioate [cytosol] + ADP [cytosol] + H+ [cytosol] + Phosphate [cytosol]
   Genes: (WP_026874040.1 and WP_034854112.1 and WP_051248658.1 and WP_051249524.1 and WP_051249534.1) or (WP_026874040.1 and WP_034854112.1 and WP_051249524.1 and WP_051249534.1 and WP_081689205.1)

20. Murein L,D-endopeptidase (murein5px3p) (periplasm)
   H2O + Two disacharide linked murein units, pentapeptide corsslinked tripeptide (A2pm->A2pm) (middle of chain) → Two linked disacharide pentapeptide and tripeptide murein units (uncrosslinked, middle of chain)  (periplasm)
   Genes: WP_026869333.1 or WP_026873190.1 or WP_034852936.1 or WP_051249001.1 or WP_064742208.1 or WP_081688535.1

21. Murein lytic transglycosylase (murein4p3p) (periplasm)
   Two linked disacharide tetrapeptide and tripeptide murein units (uncrosslinked, middle of chain) → N-Acetyl-D-glucosamine(anhydrous)N-Acetylmuramyl-tripeptide + N-Acetyl-D-glucosamine(anhydrous)N-Acetylmuramyl-tetrapeptide  (periplasm)
   Genes: WP_026870511.1 or WP_026870645.1 or WP_034850668.1 or WP_034853535.1 or WP_051248369.1 or WP_081688536.1

Genes: WP_026874040.1, WP_034854112.1, WP_051248658.1, WP_051249524.1, WP_051249534.1, WP_081689205.1, WP_026874038.1, WP_081688792.1, WP_026873482.1, WP_034850377.1, WP_026873388.1, WP_026873132.1, WP_026869262.1, WP_051248361.1, WP_026869333.1, WP_026873190.1, WP_034852936.1, WP_051249001.1, WP_064742208.1, WP_081688535.1, WP_026870511.1, WP_026870645.1, WP_034850668.1, WP_034853535.1, WP_051248369.1, WP_081688536.1

Subsystem: Murein Recycling